Lactobacillus taiwanensis strain 103a (Tjmoutinho/Lactobacillus): Fructose and mannose metabolism
Organism: Lactobacillus taiwanensis
6 reactions and 6 genes.
The model file names no subsystems; reactions are grouped by the subsystem or pathway that their identifiers have in BiGG, VMH, KEGG or MetaCyc, so a group may be only a fragment of its pathway.

- ATP + L-Fucose ⇌ ADP + H+ + L-Fucose 1-phosphate in the cytosol. ATP:6-deoxy-L-galactose 1-phosphotransferase (EC 2.7.1.52), encoded by 508451_._26_._peg_._1409.
- ATP + D-Fructose ⇌ ADP + H+ + D-fructose-1-phosphate in the cytosol. ATP:D-fructose 1-phosphotransferase (EC 2.7.1.3), encoded by 508451_._26_._peg_._1363.
- ATP + D-fructose-1-phosphate ⇌ ADP + H+ + D-fructose-1,6-bisphosphate in the cytosol. ATP:D-fructose-1-phosphate 6-phosphotransferase (EC 2.7.1.56), encoded by 508451_._26_._peg_._1409 or 508451_._26_._peg_._1190.
- D-fructose-1-phosphate ⇌ Glycerone-phosphate + D-Glyceraldehyde in the cytosol. D-Fructose 1-phosphate D-glyceraldehyde-3-phosphate-lyase (EC 4.1.2.13), encoded by 508451_._26_._peg_._1988.
- L-Rhamnulose 1-phosphate ⇌ Glycerone-phosphate + L-Lactaldehyde in the cytosol. L-Rhamnulose-1-phosphate lactaldehyde-lyase (EC 4.1.2.19), encoded by 508451_._26_._peg_._435.
- ATP + D-Glyceraldehyde ⇌ ADP + H+ + Glyceraldehyde3-phosphate in the cytosol. ATP:D-glyceraldehyde 3-phosphotransferase (EC 2.7.1.28), encoded by 508451_._26_._peg_._899.

Genes: 508451_._26_._peg_._899, 508451_._26_._peg_._1409, 508451_._26_._peg_._1190, 508451_._26_._peg_._1363, 508451_._26_._peg_._1988, 508451_._26_._peg_._435